A KEGG organism pathway
Organism: Mesorhizobium loti NZP2037 (Prokaryotes > Bacteria > Alphaproteobacteria > Mesorhizobium)
Projected from a reference pathway through KEGG orthologs, so not all of it need apply to this organism.

[Reaction sequence 1]
Step 1: beta-D-Glucose 6-phosphate => D-Glucono-1,5-lactone 6-phosphate. beta-D-Glucose 6-phosphate + NADP+ <=> D-Glucono-1,5-lactone 6-phosphate + NADPH + H+ (R02736, EC 1.1.1.363, 1.1.1.49). Catalysed by glucose-6-phosphate 1-dehydrogenase: A9174_05390, A9174_12990. Alternatively: beta-D-Glucose 6-phosphate + NAD+ <=> D-Glucono-1,5-lactone 6-phosphate + NADH + H+ (R10907, EC 1.1.1.363). Catalysed by glucose-6-phosphate 1-dehydrogenase: A9174_05390, A9174_12990.
Step 2: D-Glucono-1,5-lactone 6-phosphate => 6-Phospho-D-gluconate. D-Glucono-1,5-lactone 6-phosphate + H2O <=> 6-Phospho-D-gluconate (R02035, EC 3.1.1.31). Catalysed by 6-phosphogluconolactonase: A9174_12985.
Step 3: 6-Phospho-D-gluconate => D-Ribulose 5-phosphate. 6-Phospho-D-gluconate + NADP+ <=> D-Ribulose 5-phosphate + CO2 + NADPH + H+ (R01528, EC 1.1.1.44). Catalysed by 6-phosphogluconate dehydrogenase: A9174_05395, A9174_08775. Alternatively: 6-Phospho-D-gluconate + NAD+ <=> D-Ribulose 5-phosphate + CO2 + NADH + H+ (R10221, EC 1.1.1.343). Catalysed by 6-phosphogluconate dehydrogenase: A9174_05395, A9174_08775.
Step 4: D-Ribulose 5-phosphate <=> D-Xylulose 5-phosphate (R01529, EC 5.1.3.1). Catalysed by ribulose-phosphate 3-epimerase: A9174_03485, A9174_29455.
Step 5: From the product of step 3: D-Ribulose 5-phosphate <=> D-Ribose 5-phosphate. D-Ribose 5-phosphate <=> D-Ribulose 5-phosphate (R01056, EC 5.3.1.6). Catalysed by ribose 5-phosphate isomerase A: A9174_22910.
Step 6: D-Ribose 5-phosphate + D-Xylulose 5-phosphate <=> Sedoheptulose 7-phosphate + D-Glyceraldehyde 3-phosphate. Sedoheptulose 7-phosphate + D-Glyceraldehyde 3-phosphate <=> D-Ribose 5-phosphate + D-Xylulose 5-phosphate (R01641, EC 2.2.1.1). Catalysed by transketolase: A9174_02525, A9174_02530, A9174_07015, A9174_34495.
Step 7: Sedoheptulose 7-phosphate + D-Glyceraldehyde 3-phosphate <=> D-Erythrose 4-phosphate + D-Fructose 6-phosphate (R08575, EC 2.2.1.2). Catalysed by transaldolase: A9174_05870, A9174_34505.
Step 8: D-Erythrose 4-phosphate + D-Xylulose 5-phosphate <=> D-Fructose 6-phosphate + D-Glyceraldehyde 3-phosphate. D-Fructose 6-phosphate + D-Glyceraldehyde 3-phosphate <=> D-Erythrose 4-phosphate + D-Xylulose 5-phosphate (R01067, EC 2.2.1.1). Catalysed by transketolase: A9174_02525, A9174_02530, A9174_07015, A9174_34495.
Step 9: D-Fructose 6-phosphate <=> alpha-D-Glucose 6-phosphate. alpha-D-Glucose 6-phosphate <=> D-Fructose 6-phosphate (R13199, EC 5.3.1.9). Catalysed by glucose-6-phosphate isomerase: A9174_00600, A9174_34500.
Step 10: alpha-D-Glucose 6-phosphate <=> beta-D-Glucose 6-phosphate (R02739, EC 5.3.1.9). Catalysed by glucose-6-phosphate isomerase: A9174_00600, A9174_34500.

[Reaction sequence 2]
Step 1: alpha-D-Glucose => alpha-D-Glucose 6-phosphate. ATP + alpha-D-Glucose <=> ADP + alpha-D-Glucose 6-phosphate (R01786, EC 2.7.1.2). Catalysed by glucokinase: A9174_03835; glucokinase: A9174_29450. Alternatively: Polyphosphate + alpha-D-Glucose <=> Polyphosphate + alpha-D-Glucose 6-phosphate (R02189, EC 2.7.1.63). Catalysed by polyphosphate glucokinase: A9174_05385.
Step 2: alpha-D-Glucose 6-phosphate <=> D-Fructose 6-phosphate. Reaction R13199 (A9174_00600, A9174_34500), as in step 9 of reaction sequence 1.
Step 3: D-Fructose 6-phosphate => D-Fructose 1,6-bisphosphate. ATP + D-Fructose 6-phosphate <=> ADP + D-Fructose 1,6-bisphosphate (R00756, EC 2.7.1.11). Catalysed by ATP-dependent phosphofructokinase / diphosphate-dependent phosphofructokinase: A9174_02265.
Step 4: D-Fructose 1,6-bisphosphate <=> Glycerone phosphate + D-Glyceraldehyde 3-phosphate (R01068, EC 4.1.2.13). Catalysed by fructose-bisphosphate aldolase, class I: A9174_06995; fructose-bisphosphate aldolase, class II: A9174_10620, A9174_29250; fructose-bisphosphate aldolase, class I: A9174_29505.
Step 5: Glycerone phosphate <=> D-Glyceraldehyde 3-phosphate. D-Glyceraldehyde 3-phosphate <=> Glycerone phosphate (R01015, EC 5.3.1.1). Catalysed by triosephosphate isomerase (TIM): A9174_22560.
Step 6: D-Glyceraldehyde 3-phosphate <=> 3-Phospho-D-glyceroyl phosphate. D-Glyceraldehyde 3-phosphate + Orthophosphate + NAD+ <=> 3-Phospho-D-glyceroyl phosphate + NADH + H+ (R01061, EC 1.2.1.12). Catalysed by glyceraldehyde 3-phosphate dehydrogenase (phosphorylating): A9174_07010.
Step 7: 3-Phospho-D-glyceroyl phosphate <=> 3-Phospho-D-glycerate. ATP + 3-Phospho-D-glycerate <=> ADP + 3-Phospho-D-glyceroyl phosphate (R01512, EC 2.7.2.3). Catalysed by phosphoglycerate kinase: pgk (A9174_07000).
Step 8: 3-Phospho-D-glycerate <=> 2-Phospho-D-glycerate. 2-Phospho-D-glycerate <=> 3-Phospho-D-glycerate (R01518, EC 5.4.2.11). Catalysed by 2,3-bisphosphoglycerate-dependent phosphoglycerate mutase: A9174_03820.
Step 9: 2-Phospho-D-glycerate <=> Phosphoenolpyruvate. 2-Phospho-D-glycerate <=> Phosphoenolpyruvate + H2O (R00658, EC 4.2.1.11). Catalysed by enolase 1/2/3: A9174_23290.
Step 10: Phosphoenolpyruvate => Pyruvate. ATP + Pyruvate <=> ADP + Phosphoenolpyruvate (R00200, EC 2.7.1.40). Catalysed by pyruvate kinase: A9174_06710.

[Reaction sequence 3]
Step 1: Acetyl-CoA + Oxaloacetate <=> Citrate. Citrate + CoA <=> Acetyl-CoA + H2O + Oxaloacetate (R00351, EC 2.3.3.1). Catalysed by citrate synthase: A9174_06620, A9174_06625, A9174_22475.
Step 2: Citrate => Isocitrate. Citrate <=> cis-Aconitate + H2O (R01325, EC 4.2.1.3). Catalysed by aconitate hydratase A / 2-methylisocitrate dehydratase: A9174_04930. Then: Isocitrate <=> cis-Aconitate + H2O (R01900, EC 4.2.1.3). Catalysed by aconitate hydratase A / 2-methylisocitrate dehydratase: A9174_04930. Alternatively: Citrate <=> Isocitrate (R01324, EC 4.2.1.3). Catalysed by aconitate hydratase A / 2-methylisocitrate dehydratase: A9174_04930.
Step 3: Isocitrate => 2-Oxoglutarate. Isocitrate + NADP+ <=> Oxalosuccinate + NADPH + H+ (R01899, EC 1.1.1.42). Catalysed by isocitrate dehydrogenase: A9174_24640. Then: Oxalosuccinate <=> 2-Oxoglutarate + CO2 (R00268, EC 1.1.1.42). Catalysed by isocitrate dehydrogenase: A9174_24640. Alternatively: Isocitrate + NADP+ <=> 2-Oxoglutarate + CO2 + NADPH + H+ (R00267, EC 1.1.1.42). Catalysed by isocitrate dehydrogenase: A9174_24640.
Step 4: 2-Oxoglutarate + Enzyme N6-(lipoyl)lysine => [Dihydrolipoyllysine-residue succinyltransferase] S-succinyldihydrolipoyllysine. 2-Oxoglutarate + Thiamin diphosphate <=> 3-Carboxy-1-hydroxypropyl-ThPP + CO2 (R00621, EC 1.2.4.2). Catalysed by 2-oxoglutarate dehydrogenase E1 component: A9174_05050. Then: 3-Carboxy-1-hydroxypropyl-ThPP + Enzyme N6-(lipoyl)lysine <=> [Dihydrolipoyllysine-residue succinyltransferase] S-succinyldihydrolipoyllysine + Thiamin diphosphate (R03316, EC 1.2.4.2). Catalysed by 2-oxoglutarate dehydrogenase E1 component: A9174_05050. Alternatively: 2-Oxoglutarate + Enzyme N6-(lipoyl)lysine <=> [Dihydrolipoyllysine-residue succinyltransferase] S-succinyldihydrolipoyllysine + CO2 (R01700, EC 1.2.4.2). Catalysed by 2-oxoglutarate dehydrogenase E1 component: A9174_05050.
Step 5: [Dihydrolipoyllysine-residue succinyltransferase] S-succinyldihydrolipoyllysine => Succinyl-CoA + Enzyme N6-(dihydrolipoyl)lysine. Succinyl-CoA + Enzyme N6-(dihydrolipoyl)lysine <=> CoA + [Dihydrolipoyllysine-residue succinyltransferase] S-succinyldihydrolipoyllysine (R02570, EC 2.3.1.61). Catalysed by 2-oxoglutarate dehydrogenase E2 component (dihydrolipoamide succinyltransferase): A9174_05055.
Step 6: Enzyme N6-(dihydrolipoyl)lysine => Enzyme N6-(lipoyl)lysine. Enzyme N6-(dihydrolipoyl)lysine + NAD+ <=> Enzyme N6-(lipoyl)lysine + NADH + H+ (R07618, EC 1.8.1.4). Catalysed by dihydrolipoyl dehydrogenase: A9174_04455, A9174_05070, A9174_23255.
Step 7: Succinyl-CoA <=> Succinate. ATP + Succinate + CoA <=> ADP + Orthophosphate + Succinyl-CoA (R00405, EC 6.2.1.5). Catalysed by succinyl-CoA synthetase alpha subunit: A9174_05045; succinyl-CoA synthetase beta subunit: A9174_05030.
Step 8: Succinate <=> Fumarate. Quinone + Succinate <=> Hydroquinone + Fumarate (R02164, EC 1.3.5.1). Catalysed by succinate dehydrogenase flavoprotein subunit: A9174_05170; succinate dehydrogenase iron-sulfur subunit: A9174_05180; succinate dehydrogenase cytochrome b subunit: A9174_05160; succinate dehydrogenase membrane anchor subunit: A9174_05165.
Step 9: Fumarate <=> (S)-Malate. (S)-Malate <=> Fumarate + H2O (R01082, EC 4.2.1.2). Catalysed by fumarate hydratase, class I: A9174_31735; fumarate hydratase, class II: A9174_26415.
Step 10: (S)-Malate <=> Oxaloacetate. (S)-Malate + NAD+ <=> Oxaloacetate + NADH + H+ (R00342, EC 1.1.1.37). Catalysed by malate dehydrogenase: A9174_05025.

[Reaction sequence 4 (genes listed for only part of it)]
Step 1: Acetyl-CoA + Oxaloacetate <=> Citrate. Reaction R00351 (A9174_06620, A9174_06625, A9174_22475), as in step 1 of reaction sequence 3.
Step 2: Citrate => cis-Aconitate. Reaction R01325 (A9174_04930), as in step 2 of reaction sequence 3.
Step 3: cis-Aconitate => Isocitrate. Reaction R01900 (A9174_04930), as in step 2 of reaction sequence 3.
Step 4: Isocitrate => Glyoxylate. Isocitrate <=> Succinate + Glyoxylate (R00479, EC 4.1.3.1). Catalysed by isocitrate/methylisocitrate lyase: A9174_13035.
Step 5: Acetyl-CoA + Glyoxylate => (S)-Malate. (S)-Malate + CoA <=> Acetyl-CoA + H2O + Glyoxylate (R00472, EC 2.3.3.9). Catalysed by malate synthase: A9174_03610, A9174_33815. Alternatively: L-Malyl-CoA <=> Acetyl-CoA + Glyoxylate (R00473, EC 4.1.3.24). Catalysed by malyl-CoA/(S)-citramalyl-CoA lyase: A9174_19865. Then: L-Malyl-CoA + H2O <=> (S)-Malate + CoA (R10612). No gene is listed for this reaction.
Step 6: (S)-Malate <=> Oxaloacetate. Reaction R00342 (A9174_05025), as in step 10 of reaction sequence 3.

[Reaction sequence 5]
Step 1: beta-D-Glucose 6-phosphate => D-Glucono-1,5-lactone 6-phosphate. Reaction R02736 (A9174_05390, A9174_12990), as in step 1 of reaction sequence 1.
Step 2: D-Glucono-1,5-lactone 6-phosphate => 6-Phospho-D-gluconate. Reaction R02035 (A9174_12985), as in step 2 of reaction sequence 1.
Step 3: 6-Phospho-D-gluconate => 2-Dehydro-3-deoxy-6-phospho-D-gluconate. 6-Phospho-D-gluconate <=> 2-Dehydro-3-deoxy-6-phospho-D-gluconate + H2O (R02036, EC 4.2.1.12). Catalysed by phosphogluconate dehydratase: A9174_12980.
Step 4: 2-Dehydro-3-deoxy-6-phospho-D-gluconate <=> D-Glyceraldehyde 3-phosphate + Pyruvate (R05605, EC 4.1.2.14). Catalysed by 2-dehydro-3-deoxyphosphogluconate aldolase / (4S)-4-hydroxy-2-oxoglutarate aldolase: A9174_09855.

[Reaction sequence 6]
Step 1: Glycine + Lipoylprotein <=> [Protein]-S8-aminomethyldihydrolipoyllysine + CO2 (R03425, EC 1.4.4.2). Catalysed by glycine cleavage system P protein (glycine dehydrogenase): A9174_21445.
Step 2: [Protein]-S8-aminomethyldihydrolipoyllysine + Tetrahydrofolate <=> Dihydrolipoylprotein + 5,10-Methylenetetrahydrofolate + Ammonia (R04125, EC 2.1.2.10). Catalysed by glycine cleavage system T protein (aminomethyltransferase): A9174_03360, A9174_07270, A9174_21455, A9174_29070, A9174_29140.
Step 3: Dihydrolipoylprotein => Lipoylprotein. Dihydrolipoylprotein + NAD+ <=> Lipoylprotein + NADH + H+ (R03815, EC 1.8.1.4). Catalysed by dihydrolipoyl dehydrogenase: A9174_04455, A9174_05070, A9174_23255.
Step 4: From the substrate of step 2: Glycine + Tetrahydrofolate => Ammonia + 5,10-Methylenetetrahydrofolate. Glycine + Tetrahydrofolate + NAD+ <=> 5,10-Methylenetetrahydrofolate + Ammonia + CO2 + NADH + H+ (R01221, EC 1.4.1.27). Catalysed by glycine cleavage system P protein (glycine dehydrogenase): A9174_21445; dihydrolipoyl dehydrogenase: A9174_04455, A9174_05070, A9174_23255; glycine cleavage system T protein (aminomethyltransferase): A9174_03360, A9174_07270, A9174_21455, A9174_29070, A9174_29140; glycine cleavage system H protein: A9174_21450.

[Reaction sequence 7]
Step 1: 3-Phospho-D-glycerate => 3-Phosphonooxypyruvate. 3-Phospho-D-glycerate + NAD+ <=> 3-Phosphonooxypyruvate + NADH + H+ (R01513, EC 1.1.1.95). Catalysed by D-3-phosphoglycerate dehydrogenase / 2-oxoglutarate reductase: A9174_06485, A9174_08610, A9174_29270, A9174_35105.
Step 2: 3-Phosphonooxypyruvate => O-Phospho-L-serine. O-Phospho-L-serine + 2-Oxoglutarate <=> 3-Phosphonooxypyruvate + L-Glutamate (R04173, EC 2.6.1.52). Catalysed by phosphoserine aminotransferase: A9174_06480.
Step 3: O-Phospho-L-serine => L-Serine. O-Phospho-L-serine + H2O <=> L-Serine + Orthophosphate (R00582, EC 3.1.3.3). Catalysed by phosphoserine phosphatase: A9174_18865.

[Reaction sequence 8]
Step 1: Propanoyl-CoA => (S)-Methylmalonyl-CoA. ATP + Propanoyl-CoA + HCO3- <=> ADP + Orthophosphate + (S)-Methylmalonyl-CoA (R01859, EC 6.4.1.3). Catalysed by propionyl-CoA carboxylase alpha subunit: A9174_21495, A9174_34680; propionyl-CoA carboxylase beta subunit: A9174_23420, A9174_34690.
Step 2: (S)-Methylmalonyl-CoA => (R)-Methylmalonyl-CoA. (R)-Methylmalonyl-CoA <=> (S)-Methylmalonyl-CoA (R02765, EC 5.1.99.1). Catalysed by methylmalonyl-CoA/ethylmalonyl-CoA epimerase: A9174_19245.
Step 3: (R)-Methylmalonyl-CoA <=> Succinyl-CoA (R00833, EC 5.4.99.2). Catalysed by methylmalonyl-CoA mutase: A9174_27920, A9174_27925, A9174_34675.

[Reaction sequence 9]
Step 1: L-Serine => O-Acetyl-L-serine. L-Serine + Acetyl-CoA <=> O-Acetyl-L-serine + CoA (R00586, EC 2.3.1.30). Catalysed by serine O-acetyltransferase: A9174_24105.
Step 2: O-Acetyl-L-serine + Hydrogen sulfide => L-Cysteine. O-Acetyl-L-serine + Hydrogen sulfide <=> L-Cysteine + Acetate (R00897, EC 2.5.1.47). Catalysed by cysteine synthase: A9174_03655, A9174_03930, A9174_23390.

[Reaction sequence 10]
Step 1: (S)-Malate <=> Pyruvate + CO2. (S)-Malate + NADP+ <=> Pyruvate + CO2 + NADPH + H+ (R00216, EC 1.1.1.40). Catalysed by malate dehydrogenase (oxaloacetate-decarboxylating)(NADP+): A9174_00955, A9174_21745.
Step 2: Pyruvate => Phosphoenolpyruvate. ATP + Pyruvate + Orthophosphate <=> AMP + Phosphoenolpyruvate + Diphosphate (R00206, EC 2.7.9.1). Catalysed by pyruvate, orthophosphate dikinase: A9174_28295.

[Reaction sequence 11 (genes listed for only part of it)]
Step 1: CO2 + D-Ribulose 1,5-bisphosphate => 3-Phospho-D-glycerate. Reaction R00024. No gene is listed for this step.
Step 2: 3-Phospho-D-glycerate <=> 3-Phospho-D-glyceroyl phosphate. Reaction R01512 (pgk), as in step 7 of reaction sequence 2.
Step 3: 3-Phospho-D-glyceroyl phosphate <=> D-Glyceraldehyde 3-phosphate. Reaction R01061 (A9174_07010), as in step 6 of reaction sequence 2.
Step 4: D-Glyceraldehyde 3-phosphate <=> Glycerone phosphate. Reaction R01015 (A9174_22560), as in step 5 of reaction sequence 2.
Step 5: D-Glyceraldehyde 3-phosphate + Glycerone phosphate <=> D-Fructose 1,6-bisphosphate. Reaction R01068 (A9174_06995, A9174_10620, A9174_29250, A9174_29505), as in step 4 of reaction sequence 2.
Step 6: D-Fructose 1,6-bisphosphate => D-Fructose 6-phosphate. D-Fructose 1,6-bisphosphate + H2O <=> D-Fructose 6-phosphate + Orthophosphate (R00762, EC 3.1.3.11). Catalysed by fructose-1,6-bisphosphatase II / sedoheptulose-1,7-bisphosphatase: A9174_21265.
Step 7: D-Fructose 6-phosphate + D-Glyceraldehyde 3-phosphate <=> D-Erythrose 4-phosphate + D-Xylulose 5-phosphate. Reaction R01067 (A9174_02525, A9174_02530, A9174_07015, A9174_34495), as in step 8 of reaction sequence 1.
Step 8: D-Erythrose 4-phosphate + Glycerone phosphate => Sedoheptulose 1,7-bisphosphate. Sedoheptulose 1,7-bisphosphate <=> Glycerone phosphate + D-Erythrose 4-phosphate (R01829, EC 4.1.2.13). Catalysed by fructose-bisphosphate aldolase, class I: A9174_06995; fructose-bisphosphate aldolase, class II: A9174_10620, A9174_29250; fructose-bisphosphate aldolase, class I: A9174_29505.
Step 9: From the product of step 7: D-Erythrose 4-phosphate + D-Fructose 6-phosphate <=> Sedoheptulose 7-phosphate + D-Glyceraldehyde 3-phosphate. Reaction R08575 (A9174_05870, A9174_34505), as in step 7 of reaction sequence 1.
Step 10: From the product of step 8: Sedoheptulose 1,7-bisphosphate => Sedoheptulose 7-phosphate. Sedoheptulose 1,7-bisphosphate + H2O <=> Sedoheptulose 7-phosphate + Orthophosphate (R01845, EC 3.1.3.11, 3.1.3.37). Catalysed by fructose-1,6-bisphosphatase II / sedoheptulose-1,7-bisphosphatase: A9174_21265.
Step 11: Sedoheptulose 7-phosphate + D-Glyceraldehyde 3-phosphate <=> D-Ribose 5-phosphate + D-Xylulose 5-phosphate. Reaction R01641 (A9174_02525, A9174_02530, A9174_07015, A9174_34495), as in step 6 of reaction sequence 1.
Step 12: D-Ribose 5-phosphate <=> D-Ribulose 5-phosphate. Reaction R01056 (A9174_22910), as in step 5 of reaction sequence 1.
Step 13: From the product of step 11: D-Xylulose 5-phosphate <=> D-Ribulose 5-phosphate. Reaction R01529 (A9174_03485, A9174_29455), as in step 4 of reaction sequence 1.
Step 14: D-Ribulose 5-phosphate => D-Ribulose 1,5-bisphosphate. Reaction R01523. No gene is listed for this step.

[Reaction sequence 12 (genes listed for only part of it)]
Step 1: Acetyl-CoA <=> Acetoacetyl-CoA. 2 Acetyl-CoA <=> CoA + Acetoacetyl-CoA (R00238, EC 2.3.1.9). Catalysed by acetyl-CoA C-acetyltransferase: A9174_06595, A9174_27945, A9174_30565, A9174_33460.
Step 2: Acetoacetyl-CoA <=> (R)-3-Hydroxybutanoyl-CoA. (R)-3-Hydroxybutanoyl-CoA + NADP+ <=> Acetoacetyl-CoA + NADPH + H+ (R01977, EC 1.1.1.36). Catalysed by acetoacetyl-CoA reductase: A9174_06590.
Step 3: (R)-3-Hydroxybutanoyl-CoA <=> Crotonoyl-CoA. Reaction R03027. No gene is listed for this step.
Step 4: Crotonoyl-CoA => (2S)-Ethylmalonyl-CoA. Reaction R09291. No gene is listed for this step.
Step 5: (2S)-Ethylmalonyl-CoA <=> (2R)-Ethylmalonyl-CoA (R09979, EC 5.1.99.1). Catalysed by methylmalonyl-CoA/ethylmalonyl-CoA epimerase: A9174_19245.
Step 6: (2R)-Ethylmalonyl-CoA => (2S)-Methylsuccinyl-CoA. Reaction R09292. No gene is listed for this step.
Step 7: (2S)-Methylsuccinyl-CoA => 2-Methylfumaryl-CoA. Reaction R09293. No gene is listed for this step.
Step 8: 2-Methylfumaryl-CoA <=> L-erythro-3-Methylmalyl-CoA. Reaction R05076. No gene is listed for this step.
Step 9: L-erythro-3-Methylmalyl-CoA <=> Propanoyl-CoA + Glyoxylate. Propanoyl-CoA + Glyoxylate <=> L-erythro-3-Methylmalyl-CoA (R00934, EC 4.1.3.24). Catalysed by malyl-CoA/(S)-citramalyl-CoA lyase: A9174_19865.
Step 10: Glyoxylate <=> L-Malyl-CoA. Reaction R00473 (A9174_19865), as in step 5 of reaction sequence 4.
Step 11: L-Malyl-CoA => (S)-Malate. Reaction R10612. No gene is listed for this step.
Step 12: From the product of step 9: Propanoyl-CoA => (S)-Methylmalonyl-CoA. Reaction R01859 (A9174_21495, A9174_34680, A9174_23420, A9174_34690), as in step 1 of reaction sequence 8.
Step 13: (S)-Methylmalonyl-CoA => (R)-Methylmalonyl-CoA. Reaction R02765 (A9174_19245), as in step 2 of reaction sequence 8.
Step 14: (R)-Methylmalonyl-CoA => Succinyl-CoA. Reaction R00833 (A9174_27920, A9174_27925, A9174_34675), as in step 3 of reaction sequence 8.

[Reaction sequence 13 (genes listed for only part of it)]
Step 1: Glycine => L-Serine. 5,10-Methylenetetrahydrofolate + Glycine + H2O <=> Tetrahydrofolate + L-Serine (R00945, EC 2.1.2.1). Catalysed by glycine hydroxymethyltransferase: glyA (A9174_25410), glyA (A9174_31680), glyA (A9174_34215).
Step 2: L-Serine => Hydroxypyruvate. L-Serine + Glyoxylate <=> Hydroxypyruvate + Glycine (R00588, EC 2.6.1.45). Catalysed by alanine-glyoxylate transaminase / serine-glyoxylate transaminase / serine-pyruvate transaminase: A9174_19870.
Step 3: Hydroxypyruvate => D-Glycerate. Reaction R01388. No gene is listed for this step.
Step 4: D-Glycerate => 2-Phospho-D-glycerate. D-Glycerate + ATP <=> 2-Phospho-D-glycerate + ADP (R08572, EC 2.7.1.165). Catalysed by glycerate 2-kinase: A9174_01765.
Step 5: 2-Phospho-D-glycerate <=> Phosphoenolpyruvate. Reaction R00658 (A9174_23290), as in step 9 of reaction sequence 2.
Step 6: Phosphoenolpyruvate => Oxaloacetate. Reaction R00345. No gene is listed for this step.
Step 7: Oxaloacetate <=> (S)-Malate. Reaction R00342 (A9174_05025), as in step 10 of reaction sequence 3.
Step 8: (S)-Malate => L-Malyl-CoA. ATP + (S)-Malate + CoA <=> ADP + Orthophosphate + L-Malyl-CoA (R01256, EC 6.2.1.9). Catalysed by malate-CoA ligase subunit alpha: A9174_19855; malate-CoA ligase subunit beta: A9174_19860.
Step 9: L-Malyl-CoA <=> Glyoxylate. Reaction R00473 (A9174_19865), as in step 5 of reaction sequence 4.
Step 10: Glyoxylate => Glycine. Reaction R00588 (A9174_19870), as in step 2 of reaction sequence 13.

[Reaction sequence 14 (genes listed for only part of it)]
Step 1: D-Ribulose 1,5-bisphosphate => 2-Phosphoglycolate + 3-Phospho-D-glycerate. Reaction R03140. No gene is listed for this step.
Step 2: 2-Phosphoglycolate => Glycolate. Reaction R01334. No gene is listed for this step.
Step 3: Glycolate + Oxygen => Glyoxylate + Hydrogen peroxide. Reaction R00475. No gene is listed for this step.
Step 4: Hydrogen peroxide => Oxygen. 2 Hydrogen peroxide <=> Oxygen + 2 H2O (R00009, EC 1.11.1.6). Catalysed by catalase: A9174_16405.
Step 5: From the product of step 3: Glyoxylate + L-Glutamate => 2-Oxoglutarate + Glycine. Glycine + 2-Oxoglutarate <=> Glyoxylate + L-Glutamate (R00372, EC 2.6.1.44). Catalysed by alanine-glyoxylate transaminase / serine-glyoxylate transaminase / serine-pyruvate transaminase: A9174_19870.
* Alternative to step 5: Glyoxylate => Glycine. L-Alanine + Glyoxylate <=> Pyruvate + Glycine (R00369, EC 2.6.1.44). Catalysed by alanine-glyoxylate transaminase / serine-glyoxylate transaminase / serine-pyruvate transaminase: A9174_19870.
Step 6: Glycine => L-Serine. Reaction R00945 (glyA), as in step 1 of reaction sequence 13.
Step 7: L-Serine + Glyoxylate => Hydroxypyruvate + Glycine. Reaction R00588 (A9174_19870), as in step 2 of reaction sequence 13.
Step 8: Hydroxypyruvate => D-Glycerate. Reaction R01388 or R01392. No gene is listed for this step.
Step 9: D-Glycerate => 3-Phospho-D-glycerate. Reaction R01514. No gene is listed for this step.
Step 10: From the product of step 7: Glycine => Ammonia. Reaction R01221 (A9174_21445, A9174_04455, A9174_05070, A9174_23255, A9174_03360, A9174_07270, A9174_21455, A9174_29070, A9174_29140, A9174_21450), as in step 4 of reaction sequence 6.

[Further reactions]
* Acetyl-CoA => Malonyl-CoA. ATP + Acetyl-CoA + HCO3- <=> ADP + Orthophosphate + Malonyl-CoA (R00742, EC 6.4.1.2). Catalysed by acetyl-CoA carboxylase, biotin carboxylase subunit: A9174_13615, A9174_23990; acetyl-CoA carboxylase carboxyl transferase subunit alpha: A9174_07735; acetyl-CoA carboxylase carboxyl transferase subunit beta: A9174_02065; acetyl-CoA carboxylase biotin carboxyl carrier protein: A9174_13620, A9174_23985.
* 3-Hydroxypropionyl-CoA => Propenoyl-CoA. 3-Hydroxypropionyl-CoA <=> Propenoyl-CoA + H2O (R03045, EC 4.2.1.17). Catalysed by 3-hydroxyacyl-CoA dehydrogenase / enoyl-CoA hydratase / 3-hydroxybutyryl-CoA epimerase: A9174_33455.
* (3S)-Citramalyl-CoA <=> Acetyl-CoA + Pyruvate (R00237, EC 4.1.3.25). Catalysed by malyl-CoA/(S)-citramalyl-CoA lyase: A9174_19865.
* Crotonoyl-CoA <=> (S)-3-Hydroxybutanoyl-CoA. (S)-3-Hydroxybutanoyl-CoA <=> Crotonoyl-CoA + H2O (R03026, EC 4.2.1.150, 4.2.1.17). Catalysed by short-chain-enoyl-CoA hydratase: A9174_09655, A9174_26530; 3-hydroxyacyl-CoA dehydrogenase / enoyl-CoA hydratase / 3-hydroxybutyryl-CoA epimerase: A9174_33455.
* (S)-3-Hydroxybutanoyl-CoA <=> Acetoacetyl-CoA. (S)-3-Hydroxybutanoyl-CoA + NAD+ <=> Acetoacetyl-CoA + NADH + H+ (R01975, EC 1.1.1.35). Catalysed by 3-hydroxyacyl-CoA dehydrogenase / enoyl-CoA hydratase / 3-hydroxybutyryl-CoA epimerase: A9174_33455; 3-hydroxyacyl-CoA dehydrogenase: A9174_05425.
* Pyruvate => Oxaloacetate. ATP + Pyruvate + HCO3- <=> ADP + Orthophosphate + Oxaloacetate (R00344, EC 6.4.1.1). Catalysed by pyruvate carboxylase: A9174_06155.
* Acetate <=> Acetyl phosphate. ATP + Acetate <=> ADP + Acetyl phosphate (R00315, EC 2.7.2.1). Catalysed by acetate kinase: A9174_15120.
* Acetate => Acetyl-CoA. ATP + Acetate + CoA <=> AMP + Diphosphate + Acetyl-CoA (R00235, EC 6.2.1.1). Catalysed by acetyl-CoA synthetase: A9174_05815, A9174_16740.
* Formate + Tetrahydrofolate => 10-Formyltetrahydrofolate. Tetrahydrofolate + Formate + ATP <=> ADP + Orthophosphate + 10-Formyltetrahydrofolate (R00943, EC 6.3.4.3). Catalysed by formate--tetrahydrofolate ligase: A9174_11210.
* 10-Formyltetrahydrofolate => 5,10-Methenyltetrahydrofolate. 5,10-Methenyltetrahydrofolate + H2O <=> 10-Formyltetrahydrofolate + H+ (R01655, EC 3.5.4.9). Catalysed by methylenetetrahydrofolate dehydrogenase (NADP+) / methenyltetrahydrofolate cyclohydrolase: A9174_12965, A9174_14390.
* 5,10-Methenyltetrahydrofolate => 5,10-Methylenetetrahydrofolate. 5,10-Methylenetetrahydrofolate + NADP+ <=> 5,10-Methenyltetrahydrofolate + NADPH (R01220, EC 1.5.1.5). Catalysed by methylenetetrahydrofolate dehydrogenase (NADP+) / methenyltetrahydrofolate cyclohydrolase: A9174_12965, A9174_14390.
* 5,10-Methylenetetrahydrofolate => 5-Methyltetrahydrofolate. 5-Methyltetrahydrofolate + NAD+ <=> 5,10-Methylenetetrahydrofolate + NADH + H+ (R07168, EC 1.5.1.54). Catalysed by methylenetetrahydrofolate reductase (NADH): A9174_18305, A9174_20175.
* 3-Oxopropanoate => Acetyl-CoA. 3-Oxopropanoate + CoA + NAD+ <=> Acetyl-CoA + CO2 + NADH + H+ (R00705, EC 1.2.1.18, 1.2.1.27). Catalysed by malonate-semialdehyde dehydrogenase (acetylating) / methylmalonate-semialdehyde dehydrogenase: A9174_06080.
* 3-Oxopropanoate => Acetyl-CoA. 3-Oxopropanoate + CoA + NADP+ <=> Acetyl-CoA + CO2 + NADPH + H+ (R00706, EC 1.2.1.18). Catalysed by malonate-semialdehyde dehydrogenase (acetylating) / methylmalonate-semialdehyde dehydrogenase: A9174_06080.
* Trimethylamine => 2-(Methylthio)ethanesulfonate. Trimethylamine + Coenzyme M <=> 2-(Methylthio)ethanesulfonate + Dimethylamine (R09124, EC 2.1.1.250). Catalysed by trimethylamine---corrinoid protein Co-methyltransferase: A9174_00610, A9174_18055, A9174_18570, A9174_20220, A9174_20280, A9174_25935, A9174_30210.
* 2-Dehydro-3-deoxy-D-gluconate => 2-Dehydro-3-deoxy-6-phospho-D-gluconate. ATP + 2-Dehydro-3-deoxy-D-gluconate <=> ADP + 2-Dehydro-3-deoxy-6-phospho-D-gluconate (R01541, EC 2.7.1.45). Catalysed by 2-dehydro-3-deoxygluconokinase: A9174_20475.
* D-arabino-Hex-3-ulose 6-phosphate <=> D-Fructose 6-phosphate (R05339, EC 5.3.1.27). Catalysed by 6-phospho-3-hexuloisomerase: A9174_25070.
* Oxaloacetate => Phosphoenolpyruvate. ATP + Oxaloacetate <=> ADP + Phosphoenolpyruvate + CO2 (R00341, EC 4.1.1.49). Catalysed by phosphoenolpyruvate carboxykinase (ATP): A9174_01975.
* D-Ribose 5-phosphate <=> 5-Phospho-alpha-D-ribose 1-diphosphate. ATP + D-Ribose 5-phosphate <=> AMP + 5-Phospho-alpha-D-ribose 1-diphosphate (R01049, EC 2.7.6.1). Catalysed by ribose-phosphate pyrophosphokinase: A9174_11510.
* L-threo-3-Methylaspartate => Mesaconate. L-threo-3-Methylaspartate <=> Mesaconate + Ammonia (R03696, EC 4.3.1.2). Catalysed by methylaspartate ammonia-lyase: A9174_31760.
* (Z)-But-2-ene-1,2,3-tricarboxylate <=> (2S,3R)-3-Hydroxybutane-1,2,3-tricarboxylate. (2S,3R)-3-Hydroxybutane-1,2,3-tricarboxylate <=> (Z)-But-2-ene-1,2,3-tricarboxylate + H2O (R04425, EC 4.2.1.99). Catalysed by aconitate hydratase A / 2-methylisocitrate dehydratase: A9174_04930.
* Pyruvate => Acetyl-CoA. Pyruvate + CoA + NAD+ <=> Acetyl-CoA + CO2 + NADH + H+ (R00209, EC 1.2.1.104). Catalysed by pyruvate dehydrogenase E1 component subunit alpha: A9174_23280; pyruvate dehydrogenase E1 component subunit beta: A9174_23275; pyruvate dehydrogenase E1 component: A9174_34620; dihydrolipoyl dehydrogenase: A9174_04455, A9174_05070, A9174_23255; pyruvate dehydrogenase E2 component (dihydrolipoyllysine-residue acetyltransferase): A9174_07460, A9174_23270.
* (S)-3-Hydroxybutanoyl-CoA <=> Acetoacetyl-CoA. (S)-3-Hydroxybutanoyl-CoA + NADP+ <=> Acetoacetyl-CoA + NADPH + H+ (R01976, EC 1.1.1.157). Catalysed by 3-hydroxybutyryl-CoA dehydrogenase: A9174_08075, A9174_13430.
* 2-Oxoglutarate => Succinyl-CoA. 2-Oxoglutarate + CoA + NAD+ <=> Succinyl-CoA + CO2 + NADH + H+ (R08549, EC 1.2.1.105). Catalysed by 2-oxoglutarate dehydrogenase E1 component: A9174_05050; dihydrolipoyl dehydrogenase: A9174_04455, A9174_05070, A9174_23255; 2-oxoglutarate dehydrogenase E2 component (dihydrolipoamide succinyltransferase): A9174_05055.
* alpha-D-Glucose 6-phosphate <=> beta-D-Fructose 6-phosphate (R02740, EC 5.3.1.9). Catalysed by glucose-6-phosphate isomerase: A9174_00600, A9174_34500.
* L-Serine => Ammonia + Pyruvate. L-Serine <=> Pyruvate + Ammonia (R00220, EC 4.3.1.17, 4.3.1.19). Catalysed by L-serine dehydratase: A9174_22320, A9174_34225; threonine dehydratase: A9174_03995, A9174_07990, A9174_24150, A9174_27960, A9174_29935.
* Ammonia => Carbamoyl phosphate. ATP + Ammonia + HCO3- <=> ADP + Carbamoyl phosphate + H2O (R00150, EC 2.7.2.2). Catalysed by carbamate kinase: A9174_15015.
* Formate => CO2. Formate + NAD+ <=> H+ + CO2 + NADH (R00519, EC 1.17.1.9). Catalysed by formate dehydrogenase major subunit: A9174_00675; formate dehydrogenase iron-sulfur subunit: A9174_00670; formate dehydrogenase subunit delta: A9174_00690; formate dehydrogenase subunit gamma: A9174_00665.
* D-Gluconic acid => 6-Phospho-D-gluconate. ATP + D-Gluconic acid <=> ADP + 6-Phospho-D-gluconate (R01737, EC 2.7.1.12). Catalysed by gluconokinase: A9174_17960.
* Formaldehyde => Formate. S-Formylglutathione + H2O <=> Formate + Glutathione (R00527, EC 3.1.2.12). Catalysed by S-formylglutathione hydrolase: A9174_30090.
* Formaldehyde => Formate. Glutathione + Formaldehyde <=> S-(Hydroxymethyl)glutathione (R06982, EC 4.4.1.22). Catalysed by S-(hydroxymethyl)glutathione synthase: A9174_21485.
* Formaldehyde => Formate. S-(Hydroxymethyl)glutathione + NAD+ <=> S-Formylglutathione + NADH + H+ (R06983, EC 1.1.1.284). Catalysed by S-(hydroxymethyl)glutathione dehydrogenase / alcohol dehydrogenase: A9174_21490, A9174_34760.
* Links beta-D-Glucose and D-Glucono-1,5-lactone. beta-D-Glucose + NAD+ <=> D-Glucono-1,5-lactone + NADH + H+ (R01520, EC 1.1.1.47). Catalysed by glucose 1-dehydrogenase: A9174_30280.
* D-Glucono-1,5-lactone => D-Gluconic acid. D-Glucono-1,5-lactone + H2O <=> D-Gluconic acid (R01519, EC 3.1.1.17). Catalysed by gluconolactonase: A9174_04955, A9174_30485.
* Links beta-D-Glucose and D-Glucono-1,5-lactone. beta-D-Glucose + NADP+ <=> D-Glucono-1,5-lactone + NADPH + H+ (R01521, EC 1.1.1.47). Catalysed by glucose 1-dehydrogenase: A9174_30280.

This pathway is Carbon metabolism - Mesorhizobium loti NZP2037.
KEGG pathway mln01200
Class: Pathway map

[Modules complete in this genome]
* Serine biosynthesis, glycerate-3P => serine (M00020)
* Cysteine biosynthesis, serine => cysteine (M00021)
* Citrate cycle, first carbon oxidation, oxaloacetate => 2-oxoglutarate (M00010)
* Citrate cycle, second carbon oxidation, 2-oxoglutarate => oxaloacetate (M00011)
* Glyoxylate cycle (M00012)
* Glycolysis, core module involving three-carbon compounds (M00002)
* Pentose phosphate pathway (Pentose phosphate cycle) (M00004)
* PRPP biosynthesis, ribose-5P => PRPP (M00005)
* Pentose phosphate pathway, oxidative phase, glucose-6P => ribulose-5P (M00006)
* Glycolysis (Embden-Meyerhof pathway), glucose => pyruvate (M00001)
* Pentose phosphate pathway, non-oxidative phase, fructose-6P => ribose-5P (M00007)
* Entner-Doudoroff pathway, glucose-6P => glyceraldehyde-3P + pyruvate (M00008)
* Citrate cycle (TCA cycle, Krebs cycle) (M00009)
* Propanoyl-CoA metabolism, propanoyl-CoA => succinyl-CoA (M00741)
* Glycine cleavage system (M00621)
* Pyruvate oxidation, pyruvate => acetyl-CoA (M00307)
* CAM (Crassulacean acid metabolism), light (M00169)
